Cardiolipin Biosynthesis CL(i-12:0/a-15:0/i-21:0/a-25:0)[rac] (SMP0592169)

Organism: Rattus norvegicus
Category: Metabolite Pathway / Metabolic
Propagated by homology from SMP0363267

Description
Cardiolipin (CL) is an important component of the inner mitochondrial membrane where it constitutes about 20% of the total lipid composition. It is essential for the optimal function of numerous enzymes that are involved in mitochondrial energy metabolism (Wikipedia). Cardiolipin biosynthesis occurs mainly in the mitochondria, but there also exists an alternative synthesis route for CDP-diacylglycerol that takes place in the endoplasmic reticulum. This second route may supplement this pathway. All membrane-localized enzymes are coloured dark green in the image. First, dihydroxyacetone phosphate (or glycerone phosphate) from glycolysis is used by the cytosolic enzyme glycerol-3-phosphate dehydrogenase [NAD(+)] to synthesize sn-glycerol 3-phosphate. Second, the mitochondrial outer membrane enzyme glycerol-3-phosphate acyltransferase esterifies an acyl-group to the sn-1 position of sn-glycerol 3-phosphate to form 1-acyl-sn-glycerol 3-phosphate (lysophosphatidic acid or LPA). Third, the enzyme 1-acyl-sn-glycerol-3-phosphate acyltransferase converts LPA into phosphatidic acid (PA or 1,2-diacyl-sn-glycerol 3-phosphate) by esterifying an acyl-group to the sn-2 position of the glycerol backbone. PA is then transferred to the inner mitochondrial membrane to continue cardiolipin synthesis. Fourth, magnesium-dependent phosphatidate cytidylyltransferase catalyzes the conversion of PA into CDP-diacylglycerol. Fifth, CDP-diacylglycerol--glycerol-3-phosphate 3-phosphatidyltransferase synthesizes phosphatidylglycerophosphate (PGP). Sixth, phosphatidylglycerophosphatase and protein-tyrosine phosphatase dephosphorylates PGP to form phosphatidylglycerol (PG). Last, cardiolipin synthase catalyzes the synthesis of cardiolipin by transferring a phosphatidyl group from a second CDP-diacylglycerol to PG. It requires a divalent metal cation cofactor.

References
PMID 15057822, PMID 22673903, PMID 15489334, PMID 15632090